AGORA2 Mycoplasma pneumoniae PO1, a genome-scale metabolic model of Mycoplasma pneumoniae PO1: subsystems with one or two reactions
Reactions are grouped by the subsystem they have in other AGORA2 strains.

Ubiquinone and other terpenoid-quinone biosynthesis
1. S-adenosylmethione:2-demthylmenaquinone methyltransferase (menaquinone 8) (AMMQT8r)
   2-Demethylmenaquinone 8 + S-Adenosyl-L-methionine <-> S-Adenosyl-L-homocysteine + proton + Menaquinone 8  (cytoplasm)

Glutathione metabolism
1. Alanyl Aminopeptidase (Cys-Gly) (AMPTASECG), EC 3.4.11.1, 3.4.11.2, 3.4.11.23, 3.4.13.-, 3.4.13.18
   L-cysteinylglycine + Water -> L-cysteine + Glycine  (cytoplasm)
   Genes: map or C680_RS01050 or C680_RS03250 or C680_RS02665
2. glutathione disulfide reductase (GTHRD), EC 1.8.1.7
   2 Reduced glutathione + Nicotinamide adenine dinucleotide phosphate <-> Oxidized glutathione + proton + Nicotinamide adenine dinucleotide phosphate - reduced  (cytoplasm)

Flavonoid, isoflavonoid, and polyphenol metabolism
1. S-Adenosyl-L-methionine:zymosterol C-methyltransferase (AMZMT)
   S-Adenosyl-L-methionine + zymosterol <-> S-Adenosyl-L-homocysteine + Fecosterol + proton  (cytoplasm)
   Genes: EXC43_RS02120 or C680_RS01805
2. S-Adenosyl-L-methionine: Cycloartenol Methyltransferase (CARTNLMT)
   S-Adenosyl-L-methionine + Cycloartenol <-> 24-Methylenecycloartanol + S-Adenosyl-L-homocysteine + proton  (cytoplasm)
   Genes: EXC43_RS02120 or C680_RS01805

Beta-alanine metabolism
1. N-(D-1-carboxyethyl)-beta-alanine:NAD+ oxidoreductase(beta-alanine-forming) (CEBALAOR)
   beta-Alanopine + Water + Nicotinamide adenine dinucleotide <-> beta-alanine + proton + Nicotinamide adenine dinucleotide - reduced + Pyruvate  (cytoplasm)
   Genes: C680_RS01810 or EXC43_RS02115 or C680_RS01660
2. B-alanine-pyruvate aminotransferase (APATr), EC 2.6.1.18
   beta-alanine + Pyruvate <-> L-alanine + 3-oxopropanoate  (cytoplasm)

Alanine and aspartate metabolism
1. L Aspartate ammonia ligase ADP forming, irreversible (ASPNH4Li)
   L-aspartate + ATP + Ammonium -> ADP + L-asparagine + proton + hydrogenphosphate  (cytoplasm)

Atrazine degradation
1. biuret amidohydrolase (BUAMDH)
   Biuret + Water <-> Allophanate + Ammonium  (cytoplasm)
   Genes: def or C680_RS01350
2. Biuret amidohydrolase (BURTADH)
   Biuret + Water + proton <-> Carbon dioxide + Ammonium + Urea  (cytoplasm)
   Genes: C680_RS01350 or def

Transport
1. copper transport out via proton antiport reversible (CU2t3r)
   Cu2+ [extracellular] + proton [cytoplasm] <-> Cu2+ [cytoplasm] + proton [extracellular]

Drug metabolism
1. Cytidine Deaminase (Gemcitabine) (DFDCYTDD)
   Gemcitabine + Water + proton -> 2,2-Difluorodeoxyuridine + Ammonium  (cytoplasm)
   Genes: 1233262.3.317.peg

Fatty acid oxidation
1. fatty-acyl-ACP hydrolase, reversed (FA180ACPHrev), EC 3.1.4.14
   acyl carrier protein + proton + octadecanoate (n-C18:0) -> Water + Octadecanoyl-ACP (n-C18:0ACP)  (cytoplasm)
2. Palmitoyl-CoA:retinol O-acyltransferase (PCOAAT)
   O2 + Palmitoyl-CoA (n-C16:0CoA) + All-trans-Retinol -> Retinyl Palmitate + Coenzyme A + Water  (cytoplasm)
   Genes: C680_RS02425

Starch and sucrose metabolism
1. 3 phospho D glyceroyl phosphate alpha D glucose 1 phosphate 6 phosphotransferase (G16BPS)
   3-Phospho-D-glyceroyl phosphate + D-Glucose 1-phosphate <-> 3-Phospho-D-glycerate + Alpha-D-Glucose 1,6-bisphosphate  (cytoplasm)
   Genes: C680_RS01670
2. Sucrose:sucrose 1F-beta-D-fructosyltransferase (S1FBFRCTSLT)
   2 Sucrose <-> 1F-beta-D-Fructosylsucrose + D-glucose  (cytoplasm)
   Genes: EXC43_RS03660

Glutamate metabolism
1. ATP:L-glutamate 1-phosphotransferase (G1PT)
   ATP + L-glutamate + proton <-> ADP + L-Glutamyl 1-phosphate  (cytoplasm)
   Genes: C680_RS02430 or EXC43_RS01475

Urea cycle
1. L-Glutamate 5-Semialdehyde Dehydratase (Spontaneous) (G5SADs)
   L-Glutamate 5-semialdehyde -> 1-Pyrroline-5-carboxylate + Water + proton  (cytoplasm)
2. ornithine carbamoyltransferase (OCBT), EC 2.1.3.3
   Carbamoyl phosphate + Ornithine <-> L-citrulline + proton + hydrogenphosphate  (cytoplasm)
   Genes: 1233262.3.518_21.peg

Galactose metabolism
1. UTP-Glucose-1-Phosphate Uridylyltransferase (GALU), EC 2.7.7.9
   D-Glucose 1-phosphate + proton + UTP <-> Diphosphate + UDPglucose  (cytoplasm)
   Genes: C680_RS03775 or galU
2. UDPglucose 4-Epimerase (UDPG4E), EC 5.1.3.2
   UDPglucose <-> UDP-D-galactose(2-)  (cytoplasm)
   Genes: galE or C680_RS01410

Glycine, serine, alanine, and threonine metabolism
1. Glycine Hydroxymethyltransferase, Reversible (GHMT2r), EC 2.1.2.1
   L-serine + 5,6,7,8-Tetrahydrofolate <-> Glycine + Water + 5,10-Methylenetetrahydrofolate  (cytoplasm)
   Genes: 1233262.3.114.peg
2. Threonine dehydrogenase (THRD2)
   Water + Nicotinamide adenine dinucleotide + L-threonine -> Acetate + Glycine + 2 proton + Nicotinamide adenine dinucleotide - reduced  (cytoplasm)

tRNA Charging
1. Glutamyl-tRNA synthetase (GLUTRS), EC 6.1.1.17
   ATP + L-glutamate + tRNA (Glu) -> AMP + L-Glutamyl-tRNA(Glu) + Diphosphate  (cytoplasm)
   Genes: C680_RS03830

Lipopolysaccharide biosynthesis
1. 3-deoxy-manno-octulosonate cytidylyltransferase (KDOCT2), EC 2.7.7.38
   CTP + 3-Deoxy-D-manno-2-octulosonate -> CMP-3-deoxy-D-manno-octulosonate + Diphosphate  (cytoplasm)
   Genes: EXC43_RS00275 or C680_RS03610

Terpenoid backbone biosynthesis
1. 2-C-methyl-D-erythritol 2,4-cyclodiphosphate synthase (MECDPS), EC 4.6.1.12
   2-phospho-4-(cytidine 5-diphospho)-2-C-methyl-D-erythritol -> 2-C-methyl-D-erythritol 2,4-cyclodiphosphate + CMP  (cytoplasm)
   Genes: C680_RS03810
2. S-prenyl-L-cysteine:oxygen oxidoreductase (PCYSOR)
   Water + O2 + Prenyl-L-cysteine -> L-cysteine + Hydrogen peroxide + Prenal  (cytoplasm)
   Genes: msrA

Chloroalkane and chloroalkene degradation
1. 3-oxopropanoate synthase (MSAS), EC 4.1.1.-
   Acetaldehyde + Carbon dioxide -> proton + 3-oxopropanoate  (cytoplasm)

Histone phosphorylation
1. ATP:protein-L-histidine N(pi)-phosphotransferase (PHPT)
   ATP + Protein histidine -> ADP + proton + Protein N-pros-phosphohistidine  (cytoplasm)
   Genes: C680_RS03040 or EXC43_RS00840

Vitamin B6 metabolism
1. Pyridoxine biosynthesis glutamine amidotransferase (PLPS), EC 2.4.2.-
   Glyceraldehyde 3-phosphate + L-glutamine + D-ribulose 5-phosphate(2-) -> L-glutamate + 3 Water + proton + hydrogenphosphate + Pyridoxal 5-phosphate  (cytoplasm)
2. Pyridoxal 5-phosphate synthase (PYDXS), EC 4.3.3.6
   Glyceraldehyde 3-phosphate + L-glutamine + D-ribulose 5-phosphate(2-) <-> L-glutamate + 3 Water + proton + hydrogenphosphate + Pyridoxal 5-phosphate  (cytoplasm)

CoA catabolism
1. Pantothenate amidohydrolase (PNTAH)
   Water + (R)-Pantothenate <-> beta-alanine + (R)-Pantoate  (cytoplasm)

Oxidative phosphorylation
1. Inorganic Diphosphatase (PPA), EC 3.6.1.1
   Water + Diphosphate -> proton + 2 hydrogenphosphate  (cytoplasm)
   Genes: C680_RS03010 or EXC43_RS00870

Nucleotide sugar metabolism
1. ATP:D-ribose-5-phosphate 1-phosphotransferase (R5PPT)
   ATP + alpha-D-Ribose 5-phosphate <-> ADP + proton + D-Ribose 1,5-bisphosphate  (cytoplasm)
   Genes: C680_RS00235 or EXC43_RS03675

Lipoate metabolism
1. RE1944 (RE1944C), EC 2.3.1.65
   ATP + Lipoate <-> lipoyl-AMP(1-) + Diphosphate  (cytoplasm)
   Genes: C680_RS02190

ROS detoxification
1. hydrogen peroxide reductase (thioredoxin) (THIORDXi), EC 1.11.1.7
   Hydrogen peroxide + Reduced thioredoxin -> 2 Water + Oxidized thioredoxin  (cytoplasm)
   Genes: C680_RS01440

Others
1. triphosphoribosyl-dephospho-CoA synthase (TPRDPCOAS)
   ATP + Dephospho-CoA + proton <-> Adenine + 2-(5-triphosphoribosyl)-3-dephospho-CoA  (cytoplasm)
   Genes: C680_RS00180 or upp
2. Peptide-methionine thioredoxin-disulfide S-oxidoreductase (TRDOXOX)
   Water + Peptide-L-methionine + Oxidized thioredoxin <-> Peptide-L-methionine (R)-S-oxide + Reduced thioredoxin  (cytoplasm)
   Genes: C680_RS03750